lane122s000545_shovill (franciscozorrilla/soil_auxo): Cysteine Metabolism
Organism: an organism or community that the file does not name
12 reactions and 14 genes.
The model file names no subsystems; reactions are grouped by the subsystem or pathway that their identifiers have in BiGG, VMH, KEGG or MetaCyc, so a group may be only a fragment of its pathway.

1. Adenylyl-sulfate kinase (ADSK), EC 2.7.1.25
   Adenosine 5'-phosphosulfate + ATP -> ADP + H+ + 3'-Phosphoadenylyl sulfate  (cytosol)
   Genes: contig00003_210 or contig00003_704

2. Phosphoadenylyl-sulfate reductase (thioredoxin) (PAPSR), EC 1.8.4.8
   3'-Phosphoadenylyl sulfate + Reduced thioredoxin -> 2 H+ + Adenosine 3',5'-bisphosphate + Sulfite + Oxidized thioredoxin  (cytosol)
   Genes: contig00001_249 or contig00003_701 or contig00004_300

3. Sulfite reductase (NADPH2) (SULR), EC 1.8.1.2
   5 H+ + 3 Nicotinamide adenine dinucleotide phosphate - reduced + Sulfite -> 3 H2O + Hydrogen sulfide + 3 Nicotinamide adenine dinucleotide phosphate  (cytosol)

4. Cysteine synthase (CYSS), EC 2.5.1.47, 2.5.1.65
   O-Acetyl-L-serine + Hydrogen sulfide -> Acetate + L-Cysteine + H+  (cytosol)
   Genes: contig00001_100

5. Cysteine desulfurase (CYSDSF)
   L-Cysteine <-> L-Alanine + Sulfur  (cytosol)
   Genes: contig00001_414

6. Cysteine transaminase (CYSTA), EC 2.6.1.1, 2.6.1.3
   2-Oxoglutarate + L-Cysteine -> L-Glutamate + Mercaptopyruvate  (cytosol)
   Genes: contig00004_225

7. Cysteine synthase (CYSS_2), EC 2.5.1.47, 2.5.1.65
   O-Acetyl-L-serine + Hydrogen sulfide -> Acetate + L-Cysteine + H+  (cytosol)
   Genes: contig00007_50

8. Alanyl aminopeptidase (cys-gly) (AMPTASECG), EC 3.4.11.1, 3.4.11.2, 3.4.11.23, 3.4.13.-, 3.4.13.18
   Cys Gly + H2O -> L-Cysteine + Glycine  (cytosol)
   Genes: contig00001_414 or contig00001_786 or contig00002_110

9. Serine O-acetyltransferase (SERAT), EC 2.3.1.30
   Acetyl-CoA + L-Serine <-> O-Acetyl-L-serine + Coenzyme A  (cytosol)
   Genes: contig00003_236 or contig00006_11

10. Cysteine synthase  Thiosulfate (AHSERL4), EC 2.5.1.47, 2.5.1.49, 4.2.99.8
   O-Acetyl-L-serine + Reduced thioredoxin + Thiosulfate -> Acetate + L-Cysteine + H+ + Sulfite + Oxidized thioredoxin  (cytosol)
   Genes: contig00007_50

11. O-acetyl-L-serine sulfhydrylase (SLCYSS), EC 2.5.1.47
   O-Acetyl-L-serine + Thiosulfate -> Acetate + S-Sulfo-L-cysteine  (cytosol)
   Genes: contig00003_311 or contig00007_50

12. S-sulfo-L-cysteine sulfite lyase (SCYSSL)
   2 Reduced glutathione + S-Sulfo-L-cysteine -> L-Cysteine + Oxidized glutathione + H+ + Sulfite  (cytosol)